gapfilled_cpd00056_c0 (C-CoMP-STC/GEM-mit1002): Reactions with no subsystem (part 2 of 2)
Organism: an organism or community that the file does not name
316 reactions and 235 genes.

146. methionyl aminopeptidase (rxn12640_c0)
   H2O + ala-L-glu-L <=> L-Glutamate + L-Alanine  (cytosol)
   Genes: 1614 or 1614 or 3567 or 2371 or 1948 or 977 or 3092 or 3178

147. gamma-glutamyltranspeptidase family protein (rxn02792_c0), EC 2.3.2.2
   L-Glutamate + H+ + L-3-Cyanoalanine => H2O + CO2 + gamma-Glutamyl-3-aminopropiononitrile  (cytosol)
   Genes: 521 or 1529 or 2173 or 402

148. diamine:2-oxoglutarate aminotransferase (rxn07225_c0), EC 2.6.1.29
   2-Oxoglutarate + alpha,omega-Diamine <=> L-Glutamate + omega-Aminoaldehyde  (cytosol)

149. methionyl aminopeptidase (rxn12644_c0)
   H2O + ala-L-Thr-L <=> L-Alanine + L-Threonine  (cytosol)
   Genes: 1614 or 1614 or 3567 or 2371 or 1948 or 977 or 3092 or 3178

150. aminopeptidase (rxn12639_c0), EC 3.4.13.18
   H2O + Ala-Gln <=> L-Alanine + L-Glutamine  (cytosol)
   Genes: 1614 or 1614 or 3567 or 2371 or 1948 or 977 or 3092 or 3178

151. aminopeptidase (rxn12633_c0), EC 3.4.13.18
   H2O + ala-L-asp-L <=> L-Alanine + L-Aspartate  (cytosol)
   Genes: 1614 or 1614 or 3567 or 2371 or 1948 or 977 or 3092 or 3178

152. aminopeptidase (rxn12642_c0), EC 3.4.13.18
   H2O + Ala-His <=> L-Alanine + L-Histidine  (cytosol)
   Genes: 1614 or 1614 or 3567 or 2371 or 1948 or 977 or 3092 or 3178

153. methionyl aminopeptidase (rxn12636_c0)
   H2O + H+ + met-L-ala-L <=> L-Alanine + L-Methionine  (cytosol)
   Genes: 1614 or 1614 or 3567 or 2371 or 1948 or 977 or 3092 or 3178

154. L-methionine:thioredoxin-disulfide S-oxidoreductase [L-methionine (R)-S-oxide-forming] (rxn07439_c0), EC 1.8.4.14
   H2O + L-Methionine + trdox <=> trdrd + L-Methionine (R)-S-oxide  (cytosol)
   Genes: 1942

155. O3-acetyl-L-serine:thiosulfate 2-amino-2-carboxyethyltransferase (reducing, L-cysteine-forming) (rxn05733_c0), EC 2.5.1.47, 2.5.1.49
   H2S2O3 + O-Acetyl-L-serine + trdrd => Acetate + H+ + Sulfite + L-Cysteine + trdox  (cytosol)
   Genes: 2152

156. phosphoadenylyl-sulfate reductase (glutaredoxin) (rxn09069_c0), EC 1.8.4.8
   3-phosphoadenylylsulfate + glutaredoxin (reduced) <=> Adenosine 3-5-bisphosphate + H+ + Sulfite + glutaredoxin (oxidized)  (cytosol)
   Genes: 473

157. Adenosine 3',5'-bisphosphate 3'-phosphohydrolase (rxn00137_c0), EC 3.1.3.7
   H2O + Adenosine 3-5-bisphosphate => Phosphate + AMP  (cytosol)
   Genes: 1233 or 3872

158. ribonucleoside-diphosphate reductase (UDP) (glutaredoxin) (rxn09234_c0)
   UDP + glutaredoxin (reduced) <=> H2O + dUDP + glutaredoxin (oxidized)  (cytosol)
   Genes: 473

159. ribonucleoside-diphosphate reductase (GDP) (glutaredoxin) (rxn09232_c0)
   GDP + glutaredoxin (reduced) <=> H2O + dGDP + glutaredoxin (oxidized)  (cytosol)
   Genes: 473

160. peptide-methionine:thioredoxin-disulfide S-oxidoreductase (rxn07438_c0), EC 1.8.4.12
   H2O + trdox + Peptide-L-methionine <=> trdrd + Peptide-L-methionine (R)-S-oxide  (cytosol)
   Genes: 2313

161. AMP,sulfite:thioredoxin-disulfide oxidoreductase(adenosine-5'-phosphosulfate-forming) (rxn05256_c0), EC 1.8.4.10
   APS + trdrd => AMP + H+ + Sulfite + trdox  (cytosol)
   Genes: 3265

162. hydrogen peroxide reductase (thioredoxin) (rxn09296_c0), EC 1.11.1.-
   H2O2 + trdrd => 2 H2O + trdox  (cytosol)
   Genes: 2124

163. aminopeptidase (rxn12635_c0), EC 3.4.13.18
   H2O + Gly-Met <=> Glycine + L-Methionine  (cytosol)
   Genes: 1614 or 1614 or 3567 or 2371 or 1948 or 977 or 3092 or 3178

164. Gly-Leu aminopeptidase (rxn12845_c0), EC 3.4.11.2
   H2O + Gly-Leu <=> Glycine + L-Leucine  (cytosol)
   Genes: 1614 or 1614 or 3567 or 2371 or 1948 or 977 or 3092 or 3178

165. methionyl aminopeptidase (rxn12645_c0)
   H2O + gly-asn-L <=> Glycine + L-Asparagine  (cytosol)
   Genes: 1614 or 1614 or 3567 or 2371 or 1948 or 977 or 3092 or 3178

166. Acetyl-CoA:glycine C-acetyltransferase (rxn00273_c0), EC 2.3.1.29
   Acetyl-CoA + Glycine <=> CoA + 2-Amino-acetoacetate  (cytosol)

167. rxn11130 (rxn11130_c0)
   NAD + L-Threonine <=> NADH + H+ + 2-Amino-acetoacetate  (cytosol)

168. L-phenylalanine,tetrahydrobiopterin:oxygen oxidoreductase(4-hydroxylating) (rxn04989_c0), EC 1.14.16.1
   O2 + L-Phenylalanine + Tetrahydrobiopterin => L-Tyrosine + 4a-Hydroxytetrahydrobiopterin  (cytosol)
   Genes: 1115

169. 4a-hydroxytetrahydrobiopterin hydro-lyase (rxn03236_c0), EC 4.2.1.96
   4a-Hydroxytetrahydrobiopterin <=> H2O + Dihydrobiopterin  (cytosol)
   Genes: 1694

170. Sulfate adenyltransferase (rxn09240_c0)
   H2O + ATP + GTP + Sulfate => Phosphate + PPi + GDP + H+ + APS  (cytosol)
   Genes: 1232 and 1235

171. succinate dehyrdogenase (rxn10126_c0)
   FADH2 + Ubiquinone-8 => FAD + H+ + Ubiquinol-8  (cytosol)
   Genes: 1866 or 1865

172. 12-methyl-3-hydroxy-tetra-decanoyl-ACP hydro-lyase (rxn05377_c0), EC 4.2.1.0
   12-methyl-3-hydroxy-tetra-decanoyl-ACP <=> H2O + 12-methyl-trans-tetra-dec-2-enoyl-ACP  (cytosol)
   Genes: 1960

173. Lactose galactohydrolase (rxn00816_c0), EC 3.2.1.108, 3.2.1.23
   H2O + LACT <=> D-Glucose + Galactose  (cytosol)
   Genes: 225

174. Amylomaltase (maltohexaose) (rxn08129_c0), EC 2.4.1.25
   Maltose + Maltohexaose <=> D-Glucose + Maltoheptaose  (cytosol)
   Genes: 2317

175. P1,P5-bis(5'-adenosyl)pentaphosphate nucleotidohydrolase (ATP-forming) (rxn08137_c0), EC 3.6.1.61
   H2O + Bis(5'-adenosyl) pentaphosphate <=> ATP + ADP  (cytosol)
   Genes: 759

176. 8-methyl-3-hydroxy-decanoyl-ACP hydro-lyase (rxn05369_c0), EC 4.2.1.0
   8-methyl-3-hydroxy-decanoyl-ACP <=> H2O + 8-methyl-trans-dec-2-enoyl-ACP  (cytosol)
   Genes: 1960

177. Methyltransferase (rxn11944_c0), EC 2.1.1.-
   S-Adenosyl-L-methionine + Tetrahydropteroyltri-L-glutamate => S-Adenosyl-homocysteine + H+ + 5-Methyltetrahydropteroyltri-L-glutamate  (cytosol)
   Genes: 2265

178. diacylglycerol kinase (n-C14:1) (rxn08296_c0), EC 2.7.1.107
   ATP + 1,2-Diacyl-sn-glycerol ditetradec-7-enoyl => ADP + 1,2-ditetradec-7-enoyl-sn-glycerol 3-phosphate  (cytosol)
   Genes: 2042 or 292

179. CDP-diacylglycerol synthetase (n-C14:1) (rxn08308_c0), EC 2.7.7.41
   CTP + 1,2-ditetradec-7-enoyl-sn-glycerol 3-phosphate => PPi + H+ + CDP-1,2-ditetradec-7-enoylglycerol  (cytosol)
   Genes: 983

180. anteisoheptadecanoyl-Diacylglycerol kinase (rxn10254_c0), EC 2.7.1.107
   ATP + 1,2-Dianteisoheptadecanoyl-sn-glycerol <=> ADP + 1,2-dianteisoheptadecanoyl-sn-glycerol 3-phosphate  (cytosol)
   Genes: 2042 or 292

181. anteisoheptadecanoyl-phosphatidate cytidylyltransferase (rxn10221_c0), EC 2.7.7.41
   CTP + 1,2-dianteisoheptadecanoyl-sn-glycerol 3-phosphate => PPi + H+ + CDP-1,2-dianteisoheptadecanoylglycerol  (cytosol)
   Genes: 983

182. 5-methyl-3-hydroxy-hexanoyl-ACP hydro-lyase (rxn05386_c0), EC 4.2.1.0
   5-methyl-3-hydroxy-hexanoyl-ACP <=> H2O + 5-methyl-trans-hex-2-enoyl-ACP  (cytosol)
   Genes: 1960 or 988

183. Branched-chain acyl-CoA dehydrogenase (rxn02270_c0), EC 1.3.99.12
   FADH2 + Tiglyl-CoA => FAD + H+ + 2-Methylbutyryl-CoA  (cytosol)
   Genes: 1899

184. 7-methyl-3-hydroxy-octanoyl-ACP hydro-lyase (rxn05390_c0), EC 4.2.1.0
   7-methyl-3-hydroxy-octanoyl-ACP <=> H2O + 7-methyl-trans-oct-2-enoyl-ACP  (cytosol)
   Genes: 988 or 1960

185. ATP:L-selenomethione S-adenosyltransferase (rxn03264_c0), EC 2.5.1.6
   H2O + ATP + Selenomethionine => Phosphate + PPi + H+ + Se-Adenosylselenomethionine  (cytosol)
   Genes: 838

186. NAD kinase (dTTP) (rxn10060_c0), EC 2.7.1.23
   NAD + TTP => NADP + H+ + dTDP  (cytosol)
   Genes: 1392

187. palmitoyl-lipoteichoic acid synthesis (n=24), linked, N-acetylglucosamine substituted (rxn10307_c0), EC 2.7.8.-
   24 UDP-N-acetylglucosamine + Palmitoyllipoteichoic acid (n=24), linked, unsubstituted <=> 24 UDP + Palmitoyllipoteichoic acid (n=24), linked, N-acetyl-D-glucosamine  (cytosol)
   Genes: 953

188. methionyl aminopeptidase (rxn12638_c0)
   H2O + gly-pro-L => Glycine + L-Proline  (cytosol)
   Genes: 1614 or 1614 or 3567 or 2371 or 1948 or 977 or 3092 or 3178

189. proline oxidase (rxn13741_c0), EC 1.5.1.2
   L-Proline + Ubiquinone-8 => H+ + 1-Pyrroline-5-carboxylate + Ubiquinol-8  (cytosol)
   Genes: 617

190. FACOAL150(anteiso) (rxn05248_c0), EC 6.2.1.3
   ATP + CoA + fa4 => PPi + AMP + fa4coa  (cytosol)
   Genes: 2502 or 3251 or 2279 or 2454 or 744 or 2455 or 781

191. N-Acetyl-D-glucosamine(anhydrous)N-Acetylmuramyl-tetrapeptide beta -1,4-N-acetylglucosaminidase (rxn08078_c0)
   H2O + N-Acetyl-D-glucosamine(anhydrous)N-Acetylmuramyl-tetrapeptide <=> N-Acetyl-D-glucosamine + 1,6-anhydrous-N-Acetylmuramyl-tetrapeptide  (cytosol)
   Genes: 1578 or 523

192. anhydrous-N-Acetylmuramyl-tetrapeptide amidase (rxn08124_c0)
   H2O + 1,6-anhydrous-N-Acetylmuramyl-tetrapeptide <=> L-alanine-D-glutamate-meso-2,6-diaminoheptanedioate-D-alanine + 1,6-anhydrous-N-Acetylmuramate  (cytosol)
   Genes: 2903 or 3032 or 3670

193. UDP-N-acetylmuramate:L-alanyl-gamma-D-glutamyl-meso-diaminopimelate-D-alanine ligase (rxn09360_c0)
   ATP + UDP-MurNAc + L-alanine-D-glutamate-meso-2,6-diaminoheptanedioate-D-alanine => ADP + Phosphate + H+ + UDP-N-acetylmuramoyl-L-alanyl-D-gamma-glutamyl-meso-2,6-diaminopimelate-D-alanine  (cytosol)
   Genes: 161

194. N-Acetyl-D-glucosamine(anhydrous)N-Acetylmuramyl-tetrapeptide amidase (rxn08076_c0)
   H2O + N-Acetyl-D-glucosamine(anhydrous)N-Acetylmuramyl-tetrapeptide <=> L-alanine-D-glutamate-meso-2,6-diaminoheptanedioate-D-alanine + N-Acetyl-D-glucosamine(anhydrous)N-Acetylmuramic acid  (cytosol)
   Genes: 3032 or 3670 or 2903

195. N-Acetyl-D-glucosamine(anhydrous)N-Acetylmuramyl-tripeptide amidase (rxn08073_c0)
   H2O + N-Acetyl-D-glucosamine(anhydrous)N-Acetylmuramyl-tripeptide <=> L-alanine-D-glutamate-meso-2,6-diaminoheptanedioate + N-Acetyl-D-glucosamine(anhydrous)N-Acetylmuramic acid  (cytosol)
   Genes: 2903 or 3032 or 3670

196. anhydrous-N-Acetylmuramyl-tripeptide amidase (rxn08123_c0)
   H2O + 1,6-anhydrous-N-Acetylmuramyl-tripeptide <=> L-alanine-D-glutamate-meso-2,6-diaminoheptanedioate + 1,6-anhydrous-N-Acetylmuramate  (cytosol)
   Genes: 2903 or 3032 or 3670

197. 1,6-anhydrous-N-Acetylmuramate kinase (rxn08136_c0)
   H2O + ATP + 1,6-anhydrous-N-Acetylmuramate => ADP + MurNAc 6-phosphate  (cytosol)
   Genes: 3047

198. 3-hydroxyacyl-[acyl-carrier-protein] dehydratase (n-C4:0) (rxn07981_c0), EC 4.2.1.58
   (R)-3-Hydroxyacyl-[acyl-carrier protein] <=> H2O + But-2-enoyl-[acyl-carrier protein]  (cytosol)
   Genes: 1960

199. lactate oxidation (rxn08792_c0), EC 1.1.2.3
   L-Lactate + Ubiquinone-8 => Pyruvate + Ubiquinol-8  (cytosol)
   Genes: 3189 or 3602 or 3221

200. isopentadecanoyl-Diacylglycerol kinase (rxn10256_c0), EC 2.7.1.107
   ATP + 1,2-Diisopentadecanoyl-sn-glycerol <=> ADP + 1,2-diisopentadecanoyl-sn-glycerol 3-phosphate  (cytosol)
   Genes: 2042 or 292

201. isopentadecanoyl-phosphatidate cytidylyltransferase (rxn10223_c0), EC 2.7.7.41
   CTP + 1,2-diisopentadecanoyl-sn-glycerol 3-phosphate => PPi + H+ + CDP-1,2-diisopentadecanoylglycerol  (cytosol)
   Genes: 983

202. anteisopentadecanoyl-lipoteichoic acid synthesis (n=24), linked, N-acetylglucosamine substituted (rxn10314_c0), EC 2.7.8.-
   24 UDP-N-acetylglucosamine + Anteisopentadecanoyllipoteichoic acid (n=24), linked, unsubstituted <=> 24 UDP + Anteisopentadecanoyllipoteichoic acid (n=24), linked, N-acetyl-D-glucosamine  (cytosol)
   Genes: 953

203. diacylglycerol kinase (n-C16:0) (rxn08297_c0), EC 2.7.1.107
   ATP + 1,2-Diacyl-sn-glycerol dihexadecanoyl => ADP + 1,2-dihexadecanoyl-sn-glycerol 3-phosphate  (cytosol)
   Genes: 2042 or 292

204. CDP-diacylglycerol synthetase (n-C16:0) (rxn08309_c0), EC 2.7.7.41
   CTP + 1,2-dihexadecanoyl-sn-glycerol 3-phosphate => PPi + H+ + CDP-1,2-dihexadecanoylglycerol  (cytosol)
   Genes: 983

205. Undecaprenyl-diphospho-N-acetylmuramoyl-(N-acetylglucosamine)- (rxn03406_c0), EC 6.3.1.2
   ATP + NH3 + Undecaprenyl-diphospho-N-acetylmuramoyl-(N-acetylglucosamine)-L-alanyl-D-glutamyl-L-lysyl-D-alanyl-D-alanine => ADP + Phosphate + H+ + Undecaprenyl-diphospho-N-acetylmuramoyl-(N-acetylglucosamine)-L-alanyl-D-glutaminyl-L-lysyl-D-alanyl-D-alanine  (cytosol)
   Genes: 3079

206. 11-methyl-3-hydroxy-dodecanoyl-ACP hydro-lyase (rxn05398_c0), EC 4.2.1.0
   11-methyl-3-hydroxy-dodecanoyl-ACP <=> H2O + 11-methyl-trans-dodec-2-enoyl-ACP  (cytosol)
   Genes: 1960 or 988

207. guanylate kinase (GMP:dATP) (rxn09562_c0)
   H+ + dATP + GMP <=> GDP + dADP  (cytosol)
   Genes: 101

208. 6-methyl-3-hydroxy-octanoyl-ACP hydro-lyase (rxn05365_c0), EC 4.2.1.0
   6-methyl-3-hydroxy-octanoyl-ACP <=> H2O + 6-methyl-trans-oct-2-enoyl-ACP  (cytosol)
   Genes: 1960

209. 3-hydroxyacyl-[acyl-carrier-protein] dehydratase (n-C12:1) (rxn07976_c0), EC 4.2.1.61
   (R)-3-hydroxy-cis-dodec-5-enoyl-[acyl-carrier protein] <=> H2O + trans-3-cis-5-dodecenoyl-[acyl-carrier protein]  (cytosol)
   Genes: 988 or 1960

210. murein D,D-carboxypeptidase (murein5p4p) (periplasm) (rxn08893_c0), EC 3.4.16.4
   H2O + two linked disacharide pentapeptide and tetrapeptide murein units (uncrosslinked, middle of chain) <=> D-Alanine + two linked disacharide tetrapeptide murein units (uncrosslinked, middle of chain)  (cytosol)
   Genes: 1771 or 1826

211. murein D,D-carboxypeptidase (murein5px4p) (periplasm) (rxn08890_c0), EC 3.4.16.4
   H2O + two disacharide linked murein units, pentapeptide crosslinked tetrapeptide (A2pm->D-ala) (middle of chain) <=> D-Alanine + two disacharide linked murein units, tetrapeptide corsslinked tetrapeptide (A2pm->D-ala) (middle of chain)  (cytosol)
   Genes: 1771 or 1826

212. murein D,D-endopeptidase (murein4px4p) (periplasm) (rxn08895_c0)
   H2O + two disacharide linked murein units, tetrapeptide corsslinked tetrapeptide (A2pm->D-ala) (middle of chain) <=> two linked disacharide tetrapeptide murein units (uncrosslinked, middle of chain)  (cytosol)
   Genes: 1771 or 1826

213. 3-hydroxyacyl-[acyl-carrier-protein] dehydratase (n-C18:1) (rxn07980_c0), EC 4.2.1.61
   (R)-3-hydroxy-cis-vacc-11-enoyl-[acyl-carrier protein] <=> H2O + trans-3-cis-11-vacceoyl-[acyl-carrier protein]  (cytosol)
   Genes: 1960

214. Ferrocytochrome-c:oxygen oxidoreductase (rxn00058_c0), EC 1.7.2.1, 1.9.3.1
   O2 + 4 H+ + 4 Cytochrome c2+ => 2 H2O + 4 Cytochrome c3+  (cytosol)
   Genes: 4027 or 3914 or 3911 or 4028 or 4028 or 3913

215. 14-methyl-3-hydroxy-hexa-decanoyl-ACP hydro-lyase (rxn05381_c0), EC 4.2.1.0
   14-methyl-3-hydroxy-hexa-decanoyl-ACP <=> H2O + 14-methyl-trans-hexa-dec-2-enoyl-ACP  (cytosol)
   Genes: 988 or 1960

216. aldehyde dehydrogenase (aminoacetaldehyde, NAD) (rxn05735_c0)
   H2O + NAD + Aminoacetaldehyde => NADH + Glycine + 2 H+  (cytosol)
   Genes: 517 or 3212

217. Acetyl-CoA:maltose O-acetyltransferase (rxn01133_c0), EC 2.3.1.79
   Acetyl-CoA + Maltose => CoA + Acetyl-maltose  (cytosol)
   Genes: 1384

218. aminopeptidase (rxn12643_c0), EC 3.4.13.18
   H2O + Ala-Leu => L-Alanine + L-Leucine  (cytosol)
   Genes: 1614 or 1614 or 3567 or 2371 or 1948 or 977 or 3092 or 3178

219. 15-methyl-3-hydroxy-hexa-decanoyl-ACP hydro-lyase (rxn05406_c0), EC 4.2.1.0
   15-methyl-3-hydroxy-hexa-decanoyl-ACP <=> H2O + 15-methyl-trans-hexa-dec-2-enoyl-ACP  (cytosol)
   Genes: 1960 or 988

220. FACOAL170(anteiso) (rxn05251_c0), EC 6.2.1.3
   ATP + CoA + fa12 => PPi + AMP + fa12coa  (cytosol)
   Genes: 2502 or 3251 or 2279 or 2454 or 744 or 2455 or 781

221. fatty-acid-CoA thioesterase (tetradecenoate) (rxn08442_c0)
   H2O + Tetradecenoyl-CoA => CoA + 2 H+ + tetradecenoate  (cytosol)
   Genes: 1938

222. 3-hydroxyacyl-[acyl-carrier-protein] dehydratase (n-C16:1) (rxn07978_c0), EC 4.2.1.61
   (R)-3-hydroxy-cis-palm-9-eoyl-[acyl-carrier protein] <=> H2O + trans-3-cis-9-palmitoleoyl-[acyl-carrier protein]  (cytosol)
   Genes: 1960

223. polyphosphate kinase (rxn09176_c0), EC 2.7.4.1
   ATP + Phosphate <=> ADP + PPi  (cytosol)
   Genes: 850

224. dTDP-6-deoxy-L-mannose:NADP+ 4-oxidoreductase (rxn03269_c0), EC 1.1.1.133
   NADP + GDP-L-rhamnose <=> NADPH + H+ + GDP-4-oxo-L-rhamnose  (cytosol)
   Genes: 3442

225. aldehyde dehydrogenase (glyoxylate, NAD) (rxn05734_c0)
   H2O + NAD + Glyoxalate <=> NADH + 2 H+ + Oxalate  (cytosol)
   Genes: 517 or 3212

226. isohexadecanoyl-Diacylglycerol kinase (rxn10258_c0), EC 2.7.1.107
   ATP + 1,2-Diisohexadecanoyl-sn-glycerol => ADP + 1,2-diisohexadecanoyl-sn-glycerol 3-phosphate  (cytosol)
   Genes: 2042 or 292

227. isohexadecanoyl-phosphatidate cytidylyltransferase (rxn10225_c0), EC 2.7.7.41
   CTP + 1,2-diisohexadecanoyl-sn-glycerol 3-phosphate => PPi + H+ + CDP-1,2-diisohexadecanoylglycerol  (cytosol)
   Genes: 983

228. Lysophospholipase L2 (2-acylglycerophosphoglycerol, n-C14:1) (rxn08847_c0), EC 3.1.1.5
   H2O + 2-Acyl-sn-glycero-3-phosphoglycerol tetradec-7-enoyl => H+ + Glycerophosphoglycerol + tetradecenoate  (cytosol)
   Genes: 465 or 1262 or 2939

229. diacylglycerol kinase (n-C18:0) (rxn08299_c0), EC 2.7.1.107
   ATP + 1,2-Diacyl-sn-glycerol dioctadecanoyl => ADP + 1,2-dioctadecanoyl-sn-glycerol 3-phosphate  (cytosol)
   Genes: 2042 or 292

230. CDP-diacylglycerol synthetase (n-C18:0) (rxn08311_c0), EC 2.7.7.41
   CTP + 1,2-dioctadecanoyl-sn-glycerol 3-phosphate => PPi + H+ + CDP-1,2-dioctadecanoylglycerol  (cytosol)
   Genes: 983

231. NADH:hydrogen-peroxide oxidoreductase (rxn00066_c0), EC 1.11.1.1
   NADH + H2O2 + H+ => 2 H2O + NAD  (cytosol)
   Genes: 1711 or 1710

232. 3-Phospho-D-glyceroyl phosphate phosphohydrolase (rxn01103_c0), EC 3.6.1.7
   H2O + 1,3-Bisphospho-D-glycerate => Phosphate + H+ + 3-Phosphoglycerate  (cytosol)
   Genes: 272

233. ATP:D-fructose 6-phosphotransferase (rxn00547_c0), EC 2.7.1.1, 2.7.1.4
   ATP + D-Fructose => ADP + H+ + D-fructose-6-phosphate  (cytosol)
   Genes: 3649

234. D-mannose-6-phosphate aldose-ketose-isomerase (rxn00559_c0), EC 5.3.1.8
   D-mannose-6-phosphate <=> D-fructose-6-phosphate  (cytosol)
   Genes: 1542 or 3464

235. D-glucose-6-phosphate aldose-ketose-isomerase (rxn00558_c0), EC 5.3.1.9
   D-glucose-6-phosphate <=> D-fructose-6-phosphate  (cytosol)
   Genes: 2977

236. diphosphate:D-fructose-6-phosphate 1-phosphotransferase (rxn00551_c0), EC 2.7.1.90
   PPi + D-fructose-6-phosphate <=> Phosphate + H+ + D-fructose-1,6-bisphosphate  (cytosol)

237. 13-methyl-3-hydroxy-tetra-decanoyl-ACP hydro-lyase (rxn05402_c0), EC 4.2.1.0
   13-methyl-3-hydroxy-tetra-decanoyl-ACP <=> H2O + 13-methyl-trans-tetra-dec-2-enoyl-ACP  (cytosol)
   Genes: 1960

238. isoheptadecanoyl-Diacylglycerol kinase (rxn10253_c0), EC 2.7.1.107
   ATP + 1,2-Diisoheptadecanoyl-sn-glycerol <=> ADP + 1,2-diisoheptadecanoyl-sn-glycerol 3-phosphate  (cytosol)
   Genes: 2042 or 292

239. isoheptadecanoyl-phosphatidate cytidylyltransferase (rxn10220_c0), EC 2.7.7.41
   CTP + 1,2-diisoheptadecanoyl-sn-glycerol 3-phosphate => PPi + H+ + CDP-1,2-diisoheptadecanoylglycerol  (cytosol)
   Genes: 983

240. 3-hydroxyacyl-[acyl-carrier-protein] dehydratase (n-C18:0) (rxn07979_c0), EC 4.2.1.61
   R-3-Hydroxyoctadecanoyl-acyl-carrierprotein- <=> H2O + trans-octadec-2-enoyl-[acyl-carrier protein]  (cytosol)
   Genes: 988

241. 10-methyl-3-hydroxy-dodecanoyl-ACP hydro-lyase (rxn05373_c0), EC 4.2.1.0
   10-methyl-3-hydroxy-dodecanoyl-ACP <=> H2O + 10-methyl-trans-dodec-2-enoyl-ACP  (cytosol)
   Genes: 988 or 1960

242. 3-Oxooctodecanoyl-ACP:malonyl-[acyl-carrier-protein] C-acyltransferase (decarboxylating) (rxn05460_c0), EC 2.3.1.0
   hexadecanoyl-acp + Malonyl-acyl-carrierprotein- => CO2 + ACP + 3-Oxooctodecanoyl-ACP  (cytosol)
   Genes: 2453 or 1666

243. 3-Hydroxyoctodecanoyl-ACP:NADP+ oxidoreductase (rxn05461_c0), EC 1.1.1.0
   NADPH + H+ + 3-Oxooctodecanoyl-ACP <=> NADP + 3-Hydroxyoctodecanoyl-ACP  (cytosol)
   Genes: 1664

244. trans-Octodec-2-enoyl-ACP hydro-lyase (rxn05462_c0), EC 4.2.1.0
   3-Hydroxyoctodecanoyl-ACP <=> H2O + trans-Octodec-2-enoyl-ACP  (cytosol)
   Genes: 988

245. isopentadecanoyl-lipoteichoic acid synthesis (n=24), linked, N-acetylglucosamine substituted (rxn10313_c0), EC 2.7.8.-
   24 UDP-N-acetylglucosamine + Isopentadecanoyllipoteichoic acid (n=24), linked, unsubstituted <=> 24 UDP + Isopentadecanoyllipoteichoic acid (n=24), linked, N-acetyl-D-glucosamine  (cytosol)
   Genes: 953

246. nitric oxide, NAD(P)H2:oxygen oxidoreductase (rxn03990_c0), EC 1.14.12.17
   NADH + 2 O2 + 2 NO => NAD + H+ + 2 Nitrate  (cytosol)
   Genes: 3138

247. anteisopentadecanoyl-Diacylglycerol kinase (rxn10257_c0), EC 2.7.1.107
   ATP + 1,2-Dianteisopentadecanoyl-sn-glycerol <=> ADP + 1,2-dianteisopentadecanoyl-sn-glycerol 3-phosphate  (cytosol)
   Genes: 2042 or 292

248. anteisopentadecanoyl-phosphatidate cytidylyltransferase (rxn10224_c0), EC 2.7.7.41
   CTP + 1,2-dianteisopentadecanoyl-sn-glycerol 3-phosphate => PPi + H+ + CDP-1,2-dianteisopentadecanoylglycerol  (cytosol)
   Genes: 983

249. 9-methyl-3-hydroxy-decanoyl-ACP hydro-lyase (rxn05394_c0), EC 4.2.1.0
   9-methyl-3-hydroxy-decanoyl-ACP <=> H2O + 9-methyl-trans-dec-2-enoyl-ACP  (cytosol)
   Genes: 1960

250. Lysophospholipase L2 (2-acylglycerophosphoethanolamine, n-C14:1) (rxn08840_c0), EC 3.1.1.5
   H2O + 2-Acyl-sn-glycero-3-phosphoethanolamine tetradec-7-enoyl => H+ + Glycerophosphoethanolamine + tetradecenoate  (cytosol)
   Genes: 465 or 1262 or 2939

251. FACOAL140(ISO) (rxn05247_c0), EC 6.2.1.3
   ATP + CoA + fa1 => PPi + AMP + fa1coa  (cytosol)
   Genes: 2502 or 3251 or 2279 or 2454 or 744 or 2455 or 781

252. nitric oxide, NADPH2:oxygen oxidoreductase (rxn03991_c0), EC 1.14.12.17
   NADPH + 2 O2 + 2 NO => NADP + H+ + 2 Nitrate  (cytosol)
   Genes: 3138

253. PPTT (rxn03892_c0), EC 2.5.1.-, 2.5.1.33
   Isopentenyldiphosphate + pendp => PPi + H+ + all-trans-Hexaprenyl diphosphate  (cytosol)
   Genes: 559

254. trans-hexaprenyltranstransferase (rxn03891_c0), EC 2.5.1.-, 2.5.1.30
   Isopentenyldiphosphate + all-trans-Hexaprenyl diphosphate => PPi + H+ + all-trans-Heptaprenyl diphosphate  (cytosol)
   Genes: 559

255. FACOAL170(ISO) (rxn05252_c0), EC 6.2.1.3
   ATP + CoA + fa11 => PPi + AMP + fa11coa  (cytosol)
   Genes: 2502 or 3251 or 2279 or 2454 or 744 or 2455 or 781

256. Lysophospholipase L1 (2-acylglycerophosphoethanolamine, n-C18:0) (periplasm) (rxn08808_c0), EC 3.1.1.5
   H2O + H+ + L-2-Lysophosphatidylethanolamine => Glycerophosphoethanolamine + ocdca  (cytosol)
   Genes: 465 or 1262 or 2939

257. 4-methyl-3-hydroxy-hexanoyl-ACP hydro-lyase (rxn05361_c0), EC 4.2.1.0
   4-methyl-3-hydroxy-hexanoyl-ACP <=> H2O + 4-methyl-trans-hex-2-enoyl-ACP  (cytosol)
   Genes: 988 or 1960

258. stearoyl-lipoteichoic acid synthesis (n=24), linked, N-acetylglucosamine substituted (rxn10309_c0), EC 2.7.8.-
   24 UDP-N-acetylglucosamine + Stearoyllipoteichoic acid (n=24), linked, unsubstituted <=> 24 UDP + Stearoyllipoteichoic acid (n=24), linked, N-acetyl-D-glucosamine  (cytosol)
   Genes: 953

259. FACOAL150(ISO) (rxn05249_c0), EC 6.2.1.3
   ATP + CoA + fa3 => PPi + AMP + fa3coa  (cytosol)
   Genes: 2502 or 3251 or 2279 or 2454 or 744 or 2455 or 781

260. 3-Hydroxy-2-methylpropanoate:NAD+ oxidoreductase (rxn01480_c0), EC 1.1.1.31
   NAD + 3-Hydroxyisobutyrate <=> NADH + H+ + 3-Oxo-2-methylpropanoate  (cytosol)
   Genes: 1681 or 1248 or 555 or 3218

261. 2-Methyl-3-oxopropanoate:NAD+ oxidoreductase (CoA-propanoylating) (rxn00671_c0), EC 1.2.1.27
   NAD + CoA + 3-Oxo-2-methylpropanoate <=> NADH + CO2 + Propionyl-CoA  (cytosol)
   Genes: 3217

262. Dihydrolipoamide:NAD+ oxidoreductase (rxn01241_c0), EC 1.8.1.4
   NAD + Dihydrolipoamide <=> NADH + H+ + Lipoamide  (cytosol)
   Genes: 2898

263. isohexadecanoyl-lipoteichoic acid synthesis (n=24), linked, N-acetylglucosamine substituted (rxn10315_c0), EC 2.7.8.-
   24 UDP-N-acetylglucosamine + Isohexadecanoyllipoteichoic acid (n=24), linked, unsubstituted <=> 24 UDP + Isohexadecanoyllipoteichoic acid (n=24), linked, N-acetyl-D-glucosamine  (cytosol)
   Genes: 953

264. Lysophospholipase L2 (2-acylglycerophosphotidate, n-C14:1) (rxn08819_c0), EC 3.1.1.5
   H2O + 2-tetradec-7-enoyl-sn-glycerol 3-phosphate => 2 H+ + Glycerol-3-phosphate + tetradecenoate  (cytosol)
   Genes: 465 or 1262 or 2939

265. murein D,D-endopeptidase (murein4px4px4p) (periplasm) (rxn08898_c0)
   H2O + three disacharide linked murein units (tetrapeptide crosslinked tetrapeptide (A2pm->D-ala) & tetrapeptide corsslinked tetrapeptide (A2pm->D-ala)) (middle of chain) <=> three disacharide linked murein units (tetrapeptide crosslinked tetrapeptide (A2pm->D-ala), one uncrosslinked tetrapaptide) (middle of chain)  (cytosol)
   Genes: 1771 or 1826

266. diacylglycerol kinase (n-C12:0) (rxn08294_c0), EC 2.7.1.107
   ATP + 1,2-Diacyl-sn-glycerol didodecanoyl => ADP + 1,2-didodecanoyl-sn-glycerol 3-phosphate  (cytosol)
   Genes: 2042 or 292

267. CDP-diacylglycerol synthetase (n-C12:0) (rxn08306_c0), EC 2.7.7.41
   CTP + 1,2-didodecanoyl-sn-glycerol 3-phosphate => PPi + H+ + CDP-1,2-didodecanoylglycerol  (cytosol)
   Genes: 983

268. nucleoside-triphosphatase (XTP) (rxn09012_c0), EC 3.6.1.-, 3.6.1.15
   H2O + XTP => Phosphate + H+ + XDP  (cytosol)
   Genes: 3869

269. Gp4G hydrolase (rxn08667_c0)
   H2O + GppppG <=> 2 GDP  (cytosol)
   Genes: 759

270. (R,R)-tartrate carboxy-lyase (D-glycerate-forming) (rxn01285_c0), EC 4.1.1.73
   H+ + Tartrate => CO2 + Glycerate  (cytosol)
   Genes: 2019

271. Undecaprenyl-diphospho-N-acetylmuramoyl-(N-acetylglucosamine)- (rxn03409_c0), EC 6.3.1.2
   ATP + NH3 + Undecaprenyl-diphospho-N-acetylmuramoyl--N-acetylglucosamine-L-ala-D-glu-meso-2-6-diaminopimeloyl-D-ala-D-ala => ADP + Phosphate + H+ + Undecaprenyl-diphospho-N-acetylmuramoyl-(N-acetylglucosamine)-L-alanyl-D-glutaminyl-meso-2,6-diaminopimeloyl-D-alanyl-D-alanine  (cytosol)
   Genes: 3079

272. Maltodextrin phosphorylase (maltohexaose) (rxn08942_c0)
   Phosphate + Maltohexaose <=> Glucose-1-phosphate + Maltopentaose  (cytosol)
   Genes: 1473

273. Maltodextrin phosphorylase (maltopentaose) (rxn08941_c0)
   Phosphate + Maltopentaose <=> Glucose-1-phosphate + Maltotetraose  (cytosol)
   Genes: 1473

274. 1,4-alpha-glucan-branching enzyme (rxn05740_c0)
   Phosphate + Glycogen <=> Glucose-1-phosphate + glycogen(n-1)  (cytosol)
   Genes: 1473

275. glycogen synthase (ADPGlc) (rxn08615_c0), EC 2.4.1.21
   ADPglucose + glycogen(n-1) <=> ADP + Glycogen  (cytosol)
   Genes: 228

276. 3-hydroxyacyl-[acyl-carrier-protein] dehydratase (n-C14:1) (rxn07977_c0), EC 4.2.1.61
   (R)-3-hydroxy-cis-myristol-7-eoyl-[acyl-carrier protein] <=> H2O + trans-3-cis-7-myristoleoyl-[acyl-carrier protein]  (cytosol)
   Genes: 988 or 1960

277. Acetamide amidohydrolase (rxn00231_c0), EC 3.5.1.4
   H2O + Acetamide => NH3 + Acetate  (cytosol)
   Genes: 3639

278. myristoyl-lipoteichoic acid synthesis (n=24), linked, N-acetylglucosamine substituted (rxn10308_c0), EC 2.7.8.-
   24 UDP-N-acetylglucosamine + Myristoyllipoteichoic acid (n=24), linked, unsubstituted <=> 24 UDP + Myristoyllipoteichoic acid (n=24), linked, N-acetyl-D-glucosamine  (cytosol)
   Genes: 953

279. protein-dithiol:NADP+ oxidoreductase (rxn06526_c0), EC 1.8.1.8
   NADP + Protein dithiol <=> NADPH + H+ + Protein disulfide  (cytosol)
   Genes: 3818

280. Cystathionine L-homocysteine-lyase (deaminating) (rxn00950_c0), EC 4.4.1.8
   H2O + Cystathionine => NH3 + Pyruvate + Homocysteine  (cytosol)
   Genes: 3075

281. 4-amino-2-methyl-5-phosphomethylpyrimidine synthetase (rxn08131_c0)
   H2O + NAD + AIR <=> NADH + 2 Formate + 4 H+ + 4-Amino-5-phosphomethyl-2-methylpyrimidine  (cytosol)
   Genes: 92

282. isotetradecanoyl-Diacylglycerol kinase (rxn10255_c0), EC 2.7.1.107
   ATP + 1,2-Diisotetradecanoyl-sn-glycerol <=> ADP + 1,2-diisotetradecanoyl-sn-glycerol 3-phosphate  (cytosol)
   Genes: 2042 or 292

283. isotetradecanoyl-phosphatidate cytidylyltransferase (rxn10222_c0), EC 2.7.7.41
   CTP + 1,2-diisotetradecanoyl-sn-glycerol 3-phosphate => PPi + H+ + CDP-1,2-diisotetradecanoylglycerol  (cytosol)
   Genes: 983

284. isotetradecanoyl-lipoteichoic acid synthesis (n=24), linked, N-acetylglucosamine substituted (rxn10312_c0), EC 2.7.8.-
   24 UDP-N-acetylglucosamine + Isotetradecanoyllipoteichoic acid (n=24), linked, unsubstituted <=> 24 UDP + Isotetradecanoyllipoteichoic acid (n=24), linked, N-acetyl-D-glucosamine  (cytosol)
   Genes: 953

285. polyphosphate kinase (rxn00104_c0), EC 2.7.4.1
   ATP + PPi + H+ <=> ADP + Triphosphate  (cytosol)
   Genes: 850

286. Triphosphate phosphohydrolase (rxn00106_c0), EC 3.6.1.1, 3.6.1.25
   H2O + Triphosphate => Phosphate + PPi + 2 H+  (cytosol)
   Genes: 624

287. adenylate kinase (Inorganic triphosphate) (rxn10052_c0)
   AMP + Triphosphate <=> ADP + PPi  (cytosol)
   Genes: 2561

288. rxn42230_c0, EC 2.5.1.17
   2 ATP + Reduced-Flavoproteins + 2 Cbi(II) <=> 3 H+ + 2 Triphosphate + 2 Adenosyl cobinamide + Oxidized-Flavoproteins  (cytosol)
   Genes: 1579

289. Nucleoside triphosphate pyrophosphorylase (dttp) (rxn09014_c0), EC 3.6.1.-
   H2O + TTP => PPi + 2 H+ + dTMP  (cytosol)
   Genes: 775

290. diacylglycerol kinase (n-C14:0) (rxn08295_c0), EC 2.7.1.107
   ATP + 1,2-Diacyl-sn-glycerol ditetradecanoyl => ADP + 1,2-ditetradecanoyl-sn-glycerol 3-phosphate  (cytosol)
   Genes: 2042 or 292

291. (S)-2-Aceto-2-hydroxybutanoate pyruvate-lyase (carboxylating) (rxn03194_c0), EC 2.2.1.6
   2-Oxobutyrate + 2-Hydroxyethyl-ThPP <=> TPP + 2-Aceto-2-hydroxybutanoate  (cytosol)
   Genes: 488 and 487

292. 4-(phosphonooxy)threonine:NAD oxidoreductase (rxn11663_c0), EC 1.1.1.262
   NAD + 4-(Phosphonooxy)-threonine => NADH + CO2 + 3-Amino-2-oxopropyl phosphate  (cytosol)
   Genes: 762

293. diacylglycerol kinase (n-C16:1) (rxn08298_c0), EC 2.7.1.107
   ATP + 1,2-Diacyl-sn-glycerol dihexadec-9-enoyl => ADP + 1,2-dihexadec-9-enoyl-sn-glycerol 3-phosphate  (cytosol)
   Genes: 2042 or 292

294. CDP-diacylglycerol synthetase (n-C16:1) (rxn08310_c0), EC 2.7.7.41
   CTP + 1,2-dihexadec-9-enoyl-sn-glycerol 3-phosphate => PPi + H+ + CDP-1,2-dihexadec-9-enoylglycerol  (cytosol)
   Genes: 983

295. rxn04132 (rxn04132_c0)
   H2O + 5-Hydroxyisourate => CO2 + H+ + (R)-Allantoin  (cytosol)

296. rxn04133 (rxn04133_c0)
   H2O + 5-Hydroxyisourate => CO2 + H+ + Allantoin  (cytosol)

297. RXN-13329 (rxn23589_c0)
   NH3 + Glyoxalate => H2O + Iminoglycine  (cytosol)

298. enterobactin Fe(III) binding (spontaneous) (rxn08502_e0)
   Enterobactin + fe3 => Fe-enterochlin  (extracellular)

299. DNA synthesis (rxn05294_c0)
   0.516638 dATP + 0.516638 dGTP + 0.516638 dCTP + 0.516638 TTP => DNA + 2.06655 PPi  (cytosol)
   Genes: 3091 or 714 or 1627 or 3393 or 3826 or 3249 or (1637 and 184 and 992 and 1381 and 3 and 3545 and 1778 and 2108 and 1380 and 1 and 1843 and 1670 and 2568)

300. mRNA synthesis (rxn05295_c0)
   0.524496 ATP + 0.644609 GTP + 0.400378 CTP + 0.432409 UTP => mRNA + 2.00189 PPi  (cytosol)
   Genes: (3612 or 3611) and 2623 and 713 and 3468 and (3612 or 3611) and 1698 and 2457

301. biomass (bio2)
   ATP + H2O => H+ + ADP + Phosphate  (cytosol)

302. benzoate,NADH:oxygen oxidoreductase (1,2-hydroxylating) (rxn04969_c0), EC 1.14.12.10
   NADH + O2 + H+ + Benzoate => NAD + 1,2-Dihydroxycyclohexa-3,5-diene-1-carboxylate  (cytosol)

303. 1,6-dihydroxycyclohexa-2,4-diene-1-carboxylate:NAD+ oxidoreductase (rxn00591_c0), EC 1.3.1.25
   NAD + 1,2-Dihydroxycyclohexa-3,5-diene-1-carboxylate => NADH + CO2 + Catechol  (cytosol)

304. L-iditol:NAD+ 2-oxidoreductase (rxn04943_c0), EC 1.1.1.14
   NAD + L-Iditol <=> NADH + H+ + L-Sorbose  (cytosol)

305. citrate hydroxymutase (rxn00973_c0), EC 4.2.1.3
   Citrate <=> Isocitrate  (cytosol)

306. [Pyruvate kinase] phosphate phosphohydrolase (rxn06550_c0), EC 3.1.3.49
   H2O + [Pyruvate kinase] phosphate <=> Phosphate + H+ + [Pyruvate kinase]  (cytosol)

307. N,N-Dimethylglycine:oxygen oxidoreductase (demethylating) (rxn01141_c0), EC 1.5.3.10
   H2O + O2 + Dimethylglycine => H2O2 + Formaldehyde + Sarcosine  (cytosol)

308. (+/-)-trans-acenaphthene-1,2-diol:NADP+ oxidoreductase (rxn02850_c0), EC 1.10.1.1
   2 NADP + (+/-)-trans-Acenaphthene-1,2-diol <=> 2 NADPH + 2 H+ + Acenaphthoquinone  (cytosol)

309. ATP:[isocitrate dehydrogenase (NADP+)] phosphotransferase (rxn06680_c0), EC 2.7.11.5
   ATP + [Isocitrate dehydrogenase (NADP+)] <=> ADP + H+ + [Isocitrate dehydrogenase (NADP+)] phosphate  (cytosol)

310. 4-amino-2-methyl-5-phosphomethylpyrimidine synthetase (rxn10095_c0)
   H2O + AIR => 2 Formate + 4 H+ + 4-Amino-5-phosphomethyl-2-methylpyrimidine  (cytosol)

311. biotin-carboxyl-carrier-protein:carbon-dioxide ligase (ADP-forming) (rxn06672_c0), EC 6.3.4.14
   ATP + H2CO3 + Holo-[carboxylase] => ADP + Phosphate + H+ + Carboxybiotin-carboxyl-carrier protein  (cytosol)
   Genes: 3821 and 3423 and 3822

312. Acetyl-CoA:carbon-dioxide ligase (ADP-forming) (rxn06673_c0), EC 6.4.1.2
   Acetyl-CoA + Carboxybiotin-carboxyl-carrier protein => Malonyl-CoA + Holo-[carboxylase]  (cytosol)
   Genes: 993 and 2443

313. reduced-riboflavin:NAD+ oxidoreductase (rxn08521_c0), EC 1.5.1.30, 1.5.1.41
   NADH + 2 H+ + Riboflavin <=> NAD + Reduced riboflavin  (cytosol)
   Genes: 3498

314. reduced-riboflavin:NADP+ oxidoreductase (rxn03976_c0), EC 1.5.1.30, 1.5.1.41
   NADP + Reduced riboflavin <=> NADPH + 2 H+ + Riboflavin  (cytosol)
   Genes: 3498

315. Ferredoxin:NADP+ oxidoreductase (rxn05937_c0), EC 1.18.1.2
   NADP + H+ + Reducedferredoxin <=> NADPH + Oxidizedferredoxin  (cytosol)
   Genes: 2566

316. Ferredoxin:NADP+ oxidoreductase (rxn14159_c0), EC 1.18.1.2
   NADPH + 2 Oxidizedferredoxin => NADP + H+ + 2 Reducedferredoxin  (cytosol)
   Genes: 2566